# Cardiolipin Biosynthesis CL(20:4(5Z,8Z,11Z,14Z)/20:4(5Z,8Z,11Z,14Z)/18:4(6Z,9Z,12Z,15Z)/16:0) (SMP0250582)

Organism: Homo sapiens
Category: Metabolite Pathway / Metabolic

## Description
Cardiolipin (CL) is an important component of the inner mitochondrial membrane where it constitutes about 20% of the total lipid composition. It is essential for the optimal function of numerous enzymes that are involved in mitochondrial energy metabolism (Wikipedia). Cardiolipin biosynthesis occurs mainly in the mitochondria, but there also exists an alternative synthesis route for CDP-diacylglycerol that takes place in the endoplasmic reticulum. This second route may supplement this pathway. All membrane-localized enzymes are coloured dark green in the image. First, dihydroxyacetone phosphate (or glycerone phosphate) from glycolysis is used by the cytosolic enzyme glycerol-3-phosphate dehydrogenase [NAD(+)] to synthesize sn-glycerol 3-phosphate. Second, the mitochondrial outer membrane enzyme glycerol-3-phosphate acyltransferase esterifies an acyl-group to the sn-1 position of sn-glycerol 3-phosphate to form 1-acyl-sn-glycerol 3-phosphate (lysophosphatidic acid or LPA). Third, the enzyme 1-acyl-sn-glycerol-3-phosphate acyltransferase converts LPA into phosphatidic acid (PA or 1,2-diacyl-sn-glycerol 3-phosphate) by esterifying an acyl-group to the sn-2 position of the glycerol backbone. PA is then transferred to the inner mitochondrial membrane to continue cardiolipin synthesis. Fourth, magnesium-dependent phosphatidate cytidylyltransferase catalyzes the conversion of PA into CDP-diacylglycerol. Fifth, CDP-diacylglycerol--glycerol-3-phosphate 3-phosphatidyltransferase synthesizes phosphatidylglycerophosphate (PGP). Sixth, phosphatidylglycerophosphatase and protein-tyrosine phosphatase dephosphorylates PGP to form phosphatidylglycerol (PG). Last, cardiolipin synthase catalyzes the synthesis of cardiolipin by transferring a phosphatidyl group from a second CDP-diacylglycerol to PG. It requires a divalent metal cation cofactor.

## Reactions among these elements
1. Dihydroxyacetone phosphate + NADH => Glycerol 3-phosphate + NAD; enzyme: Glycerol-3-phosphate dehydrogenase [NAD(+)], cytoplasmic (GPD1)
2. Arachidonyl-CoA + Glycerol 3-phosphate => Coenzyme A + LysoPA(20:4(5Z,8Z,11Z,14Z)/0:0); enzyme: Glycerol-3-phosphate acyltransferase (GPAM)
3. LysoPA(20:4(5Z,8Z,11Z,14Z)/0:0) + Arachidonyl-CoA => PA(20:4(5Z,8Z,11Z,14Z)/20:4(5Z,8Z,11Z,14Z)) + Coenzyme A; enzyme: 1-Acyl-sn-glycerol-3-phosphate acyltransferase epsilon (AGPAT5)
4. Cytidine triphosphate + PA(20:4(5Z,8Z,11Z,14Z)/20:4(5Z,8Z,11Z,14Z)) => Pyrophosphate + CDP-DG(20:4(5Z,8Z,11Z,14Z)/20:4(5Z,8Z,11Z,14Z)); enzyme: Phosphatidate cytidylyltransferase 2 (CDS2)
5. CDP-DG(20:4(5Z,8Z,11Z,14Z)/20:4(5Z,8Z,11Z,14Z)) + Glycerol 3-phosphate => PGP(20:4(5Z,8Z,11Z,14Z)/20:4(5Z,8Z,11Z,14Z)) + Cytidine monophosphate; enzyme: CDP-diacylglycerol--glycerol-3-phosphate 3-phosphatidyltransferase, mitochondrial (PGS1)

## Proteins
Glycerol-3-phosphate dehydrogenase [NAD(+)], cytoplasmic (GPD1, P21695); 1-Acyl-sn-glycerol-3-phosphate acyltransferase epsilon (AGPAT5, Q9NUQ2); Phosphatidate cytidylyltransferase 2 (CDS2, O95674); CDP-diacylglycerol--glycerol-3-phosphate 3-phosphatidyltransferase, mitochondrial (PGS1, Q32NB8); Phosphatidylglycerophosphatase and protein-tyrosine phosphatase 1 (PTPMT1, Q8WUK0); Cardiolipin synthase (CRLS1, Q9UJA2); Glycerol-3-phosphate acyltransferase

## Genes in the diagram
GPAM

## Metabolites
Arachidonyl-CoA; CDP-DG(20:4(5Z,8Z,11Z,14Z)/20:4(5Z,8Z,11Z,14Z)); Coenzyme A; Cytidine monophosphate; Cytidine triphosphate; Dihydroxyacetone phosphate; Glycerol 3-phosphate; Hydrogen Ion; LysoPA(20:4(5Z,8Z,11Z,14Z)/0:0); NAD; NADH; PA(20:4(5Z,8Z,11Z,14Z)/20:4(5Z,8Z,11Z,14Z)); PG(16:0/16:0); PGP(20:4(5Z,8Z,11Z,14Z)/20:4(5Z,8Z,11Z,14Z)); Phosphate; Pyrophosphate; Water

## References
PMID 16678169, PMID 21173190, PMID 22409430, PMID 16460752, PMID 24549054, PMID 7772607, PMID 14702039, PMID 17974005